Pentose and glucuronate interconversions in Lactobacillus acidophilus
Subsystem of Lactobacillus acidophilus ATCC 4356 (Tjmoutinho/Lactobacillus), a genome-scale metabolic model of Lactobacillus acidophilus. It holds 7 reactions and 8 genes.
The model file names no subsystems; reactions are grouped by the subsystem or pathway that their identifiers have in BiGG, VMH, KEGG or MetaCyc, so a group may be only a fragment of its pathway.

1. D-xylose aldose-ketose-isomerase, EC 5.3.1.5
   Xylose <-> D-Lyxulose  (cytosol)
   Genes: 1579_._22_._peg_._747

2. UTP:alpha-D-glucose-1-phosphate uridylyltransferase, EC 2.7.7.9
   UTP + Glucose-1-phosphate <-> PPi + UDP-glucose  (cytosol)
   Genes: 1579_._22_._peg_._1691 or 1579_._22_._peg_._622

3. rxn05122, EC 3.2.1.67
   H2O + Digalacturonate <-> 2 D-Galacturonate  (cytosol)
   Genes: 1579_._22_._peg_._276

4. L-ribulose-5-phosphate 3-epimerase, EC 5.-.-.-, 5.1.3.1, 5.1.3.22
   L-ribulose-5-phosphate <-> L-Xylulose 5-phosphate  (cytosol)
   Genes: 1579_._22_._peg_._1428

5. L-Arabitol:NADP+ 1-oxidoreductase, EC 1.1.1.21
   NADP + L-Lyxitol <-> NADPH + H+ + L-Arabinose  (cytosol)
   Genes: 1579_._22_._peg_._1014

6. L-Arabinose aldose-ketose-isomerase, EC 5.3.1.4
   L-Arabinose <-> L-Ribulose  (cytosol)
   Genes: 1579_._22_._peg_._739

7. L-xylulose 1-phosphate glycolaldehyde-lyase (glycerone-phosphate-forming), EC 4.1.2.19
   L-Xylulose 1-phosphate <-> Glycerone-phosphate + Glycolaldehyde  (cytosol)
   Genes: 1579_._22_._peg_._596